Naphthalene degradation - Burkholderia thailandensis MSMB121
KEGG pathway btd00626
Organism: Burkholderia thailandensis MSMB121 (Prokaryotes > Bacteria > Betaproteobacteria > Burkholderia)
Genes are placed on KEGG's reference pathway by orthology. The organism may not use every step.
Class: Metabolism > Xenobiotics biodegradation and metabolism

## Reactions
  1-Hydroxymethylnaphthalene => 1-Naphthaldehyde. 1-Hydroxymethylnaphthalene + NAD+ <=> 1-Naphthaldehyde + NADH + H+ (R06917, EC 1.1.1.1). Catalysed by S-(hydroxymethyl)glutathione dehydrogenase / alcohol dehydrogenase: BTI_3001; alcohol dehydrogenase, propanol-preferring: BTI_5049, BTI_5072.
  (2-Naphthyl)methanol => 2-Naphthaldehyde. (2-Naphthyl)methanol + NAD+ <=> 2-Naphthaldehyde + NADH + H+ (R06927, EC 1.1.1.1). Catalysed by S-(hydroxymethyl)glutathione dehydrogenase / alcohol dehydrogenase: BTI_3001; alcohol dehydrogenase, propanol-preferring: BTI_5049, BTI_5072.
